Cecum.out.p_ctg.gfa.seq.fa.len.circular.fa.045 (ParkinsonLab/ChickenGIT_modeling): pyruvate fermentation to ethanol II
Organism: an organism or community that the file does not name
17 reactions and 2 genes.

- NAD + Ethanol <-> H+ + NADH + Acetaldehyde in the cytosol. Ethanol:NAD+ oxidoreductase (EC 1.1.1.1), encoded by Cecum_out_p_ctg_gfa_seq_fa_len_circular__1209064_1206512.
- NAD + Glycerol <-> H+ + NADH + D-Glyceraldehyde in the cytosol. Glycerol:NAD+ oxidoreductase (EC 1.1.1.1), encoded by Cecum_out_p_ctg_gfa_seq_fa_len_circular__1209064_1206512.
- NAD + Retinol <-> H+ + NADH + Retinal in the cytosol. Retinol:NAD+ oxidoreductase (EC 1.1.1.1), encoded by Cecum_out_p_ctg_gfa_seq_fa_len_circular__1209064_1206512.
- H+ + NADH + Propanal <-> NAD + Optal in the cytosol. Propane-1,3-diol:NAD+ 1-oxidoreductase (EC 1.1.1.1), encoded by Cecum_out_p_ctg_gfa_seq_fa_len_circular__1161998_1160847 or Cecum_out_p_ctg_gfa_seq_fa_len_circular__1209064_1206512.
- NAD + 2-phenylethanol <-> H+ + NADH + alpha-Tolualdehyde in the cytosol. Phenylethylalcohol:NAD+ oxidoreductase (EC 1.1.1.1), encoded by Cecum_out_p_ctg_gfa_seq_fa_len_circular__1209064_1206512.
- NAD + Tyrosol <-> H+ + NADH + 4-Hydroxyphenylacetaldehyde in the cytosol. 4-Hydroxyphenylethanol:NAD+ oxidoreductase (EC 1.1.1.1), encoded by Cecum_out_p_ctg_gfa_seq_fa_len_circular__1209064_1206512.
- NAD + 5beta-Cholestane-3alpha,7alpha,26-triol <-> H+ + NADH + 3alpha,7alpha-Dihydroxy-5beta-cholestan-26-al in the cytosol. rxn03282 (EC 1.1.1.1), encoded by Cecum_out_p_ctg_gfa_seq_fa_len_circular__1209064_1206512.
- NAD + 3,4-Dihydroxyphenylethyleneglycol <-> H+ + NADH + 3,4-Dihydroxymandelaldehyde in the cytosol. 3,4-Dihydroxyphenylethyleneglycol:NAD+ oxidoreductase (EC 1.1.1.1), encoded by Cecum_out_p_ctg_gfa_seq_fa_len_circular__1209064_1206512.
- NAD + Isoamyl alcohol <-> H+ + NADH + 3-Methylbutanal in the cytosol. 3-Methylbutanol:NAD(P) oxidoreductase (EC 1.1.1.1), encoded by Cecum_out_p_ctg_gfa_seq_fa_len_circular__1209064_1206512.
- NAD + 1-Naphthalenemethanol <-> H+ + NADH + 1-Naphthaldehyde in the cytosol. 1-hydroxymethylnaphthalene:NAD+ oxidoreductase (EC 1.1.1.1), encoded by Cecum_out_p_ctg_gfa_seq_fa_len_circular__1209064_1206512.
- NAD + (2-Naphthyl)methanol <-> H+ + NADH + 2-Naphthaldehyde in the cytosol. (2-naphthyl)methanol:NAD+ oxidoreductase (EC 1.1.1.1), encoded by Cecum_out_p_ctg_gfa_seq_fa_len_circular__1209064_1206512.
- H+ + NADH + Chloral hydrate -> H2O + NAD + Trichloroethanol in the cytosol. Trichloroethanol:NAD+ oxidoreductase (EC 1.1.1.1), encoded by Cecum_out_p_ctg_gfa_seq_fa_len_circular__1209064_1206512.
- H+ + NADH + Aldophosphamide <-> NAD + Alcophosphamide in the cytosol. alcophosphamide:NAD+ oxidoreductase (EC 1.1.1.1), encoded by Cecum_out_p_ctg_gfa_seq_fa_len_circular__1209064_1206512.
- NAD + 2-Phenyl-1,3-propanediol monocarbamate <-> H+ + NADH + 3-Carbamoyl-2-phenylpropionaldehyde in the cytosol. 2-phenyl-1,3-propanediol monocarbamate:NAD+ oxidoreductase (EC 1.1.1.1), encoded by Cecum_out_p_ctg_gfa_seq_fa_len_circular__1209064_1206512.
- NAD + 4-Hydroxy-5-phenyltetrahydro-1,3-oxazin-2-one <-> H+ + NADH + 5-Phenyl-1,3-oxazinane-2,4-dione in the cytosol. 4-hydroxy-5-phenyltetrahydro-1,3-oxazin-2-one:NAD+ oxidoreductase (EC 1.1.1.1), encoded by Cecum_out_p_ctg_gfa_seq_fa_len_circular__1209064_1206512.
- NAD + trans-3-Chloro-2-propene-1-ol <-> H+ + NADH + 3-Chloroallyl aldehyde in the cytosol. trans-3-Chloro-2-propene-1-ol:NAD+ oxidoreductase (EC 1.1.1.1), encoded by Cecum_out_p_ctg_gfa_seq_fa_len_circular__1209064_1206512.
- NAD + cis-3-Chloro-2-propene-1-ol <-> H+ + NADH + cis-3-Chloroallyl aldehyde in the cytosol. cis-3-Chloro-2-propene-1-ol:NAD+ oxidoreductase (EC 1.1.1.1), encoded by Cecum_out_p_ctg_gfa_seq_fa_len_circular__1209064_1206512.